# Degradation of aromatic compounds - Heterobasidion irregulare
KEGG pathway hir01220
Organism: Heterobasidion irregulare (Eukaryotes > Fungi > Basidiomycetes > Agaricomycetes)
Genes are placed on KEGG's reference pathway by orthology. The organism may not use every step.
Only part of this genome's gene assignments is listed here.
Class: Pathway map

[Reactions]
* Benzoate => 4-Hydroxybenzoate. Benzoate + [Reduced NADPH---hemoprotein reductase] + Oxygen <=> 4-Hydroxybenzoate + [Oxidized NADPH---hemoprotein reductase] + H2O (R01295, EC 1.14.14.92). Catalysed by benzoate 4-monooxygenase: HETIRDRAFT_325050.
* epsilon-Caprolactone => 6-Hydroxyhexanoic acid. epsilon-Caprolactone + H2O <=> 6-Hydroxyhexanoic acid (R03751, EC 3.1.1.17). Catalysed by gluconolactonase: HETIRDRAFT_430154.
* 6-Hydroxyhexanoic acid => Adipate semialdehyde. 6-Hydroxyhexanoic acid + NADP+ <=> Adipate semialdehyde + NADPH + H+ (R05231, EC 1.1.1.2). Catalysed by alcohol dehydrogenase (NADP+): HETIRDRAFT_107295.
* 1-Hydroxymethylnaphthalene => 1-Naphthaldehyde. 1-Hydroxymethylnaphthalene + NAD+ <=> 1-Naphthaldehyde + NADH + H+ (R06917, EC 1.1.1.1). Catalysed by S-(hydroxymethyl)glutathione dehydrogenase / alcohol dehydrogenase: HETIRDRAFT_439094; alcohol dehydrogenase, propanol-preferring: HETIRDRAFT_411209, HETIRDRAFT_447196, HETIRDRAFT_468081.
* (2-Naphthyl)methanol => 2-Naphthaldehyde. (2-Naphthyl)methanol + NAD+ <=> 2-Naphthaldehyde + NADH + H+ (R06927, EC 1.1.1.1). Catalysed by S-(hydroxymethyl)glutathione dehydrogenase / alcohol dehydrogenase: HETIRDRAFT_439094; alcohol dehydrogenase, propanol-preferring: HETIRDRAFT_411209, HETIRDRAFT_447196, HETIRDRAFT_468081.
